6-hydroxymethyl-dihydropterin diphosphate biosynthesis IV (Plasmodium) in an organism or community that the file does not name
Subsystem of GCA_000024265.1 (dienerlab/2026_strain_course), a genome-scale metabolic model of an organism or community that the file does not name. It holds 5 reactions and 1 gene.

1. GTP 7,8-8,9-dihydrolase (rxn00299_c0), EC 3.5.4.16
   H2O + GTP -> 2 H+ + Formate + 7,8-Dihydroneopterin 3'-triphosphate  (cytosol)
   Genes: CP001726_1_123

2. formamidopyrimidine nucleoside triphosphate amidohydrolase (rxn03419_c0), EC 3.5.4.16
   H2O + Formamidopyrimidine nucleoside triphosphate <-> H+ + Formate + 2,5-Diaminopyrimidine nucleoside triphosphate  (cytosol)
   Genes: CP001726_1_123

3. 2,5-Diaminopyrimidine nucleoside triphosphate mutase (rxn03421_c0), EC 3.5.4.16
   2,5-Diaminopyrimidine nucleoside triphosphate <-> 2,5-Diamino-6-(5'-triphosphoryl-3',4'-trihydroxy-2'-oxopentyl)- amino-4-oxopyrimidine  (cytosol)
   Genes: CP001726_1_123

4. 2-Amino-4-hydroxy-6-(erythro-1,2,3-trihydroxypropyl) dihydropteridine triphosphate hydrolase (rxn03174_c0), EC 3.5.4.16
   2,5-Diamino-6-(5'-triphosphoryl-3',4'-trihydroxy-2'-oxopentyl)- amino-4-oxopyrimidine -> H2O + 7,8-Dihydroneopterin 3'-triphosphate  (cytosol)
   Genes: CP001726_1_123

5. GTP 8,9-hydrolase (rxn00302_c0), EC 3.5.4.16
   H2O + GTP -> H+ + Formamidopyrimidine nucleoside triphosphate  (cytosol)
   Genes: CP001726_1_123